One subsystem of Rhodosporidium toruloides-GEM_v1.3.0 (ranaabarghout/kinGEMs), a genome-scale metabolic model of Rhodotorula toruloides NP11: 391 reactions and 240 genes (part 2 of 3).
The model file names no subsystems; reactions are grouped by the subsystem or pathway that their identifiers have in BiGG, VMH, KEGG or MetaCyc, so a group may be only a fragment of its pathway.

132. 2-hexaprenyl-6-methoxyphenol monooxygenase, EC 1.14.13.-, 2.1.1.114, 2.1.1.201, 2.1.1.64, 2.7.-.-
   2-hexaprenyl-6-methoxyphenol + oxygen -> 2-hexaprenyl-6-methoxy-1,4-benzoquinone + H2O  (mitochondrion)
   Genes: RHTO_06687 and RHTO_03730 and RHTO_05146 and RHTO_00339 and RHTO_06918 and RHTO_00813 and RHTO_01107
   Note: Identified from homology, manual curation

133. 2-hexaprenyl-6-methoxy-1,4-benzoquinone methyltransferase, EC 1.14.13.-, 2.1.1.114, 2.1.1.201, 2.1.1.64, 2.7.-.-
   2-hexaprenyl-6-methoxy-1,4-benzoquinone + S-adenosyl-L-methionine -> 2-hexaprenyl-6-methoxy-3-methyl-1,4-benzoquinone + H+ + S-adenosyl-L-homocysteine  (mitochondrion)
   Genes: RHTO_06687 and RHTO_03730 and RHTO_05146 and RHTO_00339 and RHTO_06918 and RHTO_00813 and RHTO_01107
   Note: Identified from homology, manual curation

134. quinone oxidoreductase, EC 1.14.13.-, 2.1.1.114, 2.1.1.201, 2.1.1.64, 2.7.-.-
   2-hexaprenyl-6-methoxy-3-methyl-1,4-benzoquinone + H+ + NADH + oxygen -> 2-hexaprenyl-5-hydroxy-6-methoxy-3-methyl-1,4-benzoquinone + H2O + NAD  (mitochondrion)
   Genes: RHTO_06687 and RHTO_03730 and RHTO_05146 and RHTO_00339 and RHTO_06918 and RHTO_00813 and RHTO_01107
   Note: Identified from homology, manual curation

135. hexaprenyldihydroxybenzoate methyltransferase, EC 1.14.13.-, 2.1.1.114, 2.1.1.201, 2.1.1.64, 2.7.-.-
   2-hexaprenyl-5-hydroxy-6-methoxy-3-methyl-1,4-benzoquinone + H+ + S-adenosyl-L-methionine -> S-adenosyl-L-homocysteine + ubiquinol-6  (mitochondrion)
   Genes: RHTO_06687 and RHTO_03730 and RHTO_05146 and RHTO_00339 and RHTO_06918 and RHTO_00813 and RHTO_01107
   Note: Identified from homology, manual curation

136. 2-oxo-4-methyl-3-carboxypentanoate decarboxylation, EC 2.6.1.42
   (2S)-2-isopropyl-3-oxosuccinate + H+ -> 4-methyl-2-oxopentanoate + CO2  (mitochondrion)
   Genes: RHTO_08045
   Note: Included by getModelFromHomology

137. 3-isopropylmalate dehydratase, EC 4.2.1.33
   (2R,3S)-3-isopropylmalate -> 2-isopropylmaleic acid + H2O  (cytoplasm)
   Genes: RHTO_07040
   Note: Included by getModelFromHomology

138. 2-isopropylmalate hydratase, EC 4.2.1.33
   2-isopropylmaleic acid + H2O -> 2-isopropylmalate  (cytoplasm)
   Genes: RHTO_07040
   Note: Included by getModelFromHomology

139. 3-isopropylmalate dehydrogenase, EC 1.1.1.85
   (2R,3S)-3-isopropylmalate + NAD -> (2S)-2-isopropyl-3-oxosuccinate + H+ + NADH  (cytoplasm)
   Genes: RHTO_07196
   Note: Included by getModelFromHomology

140. 2-oxo-4-methyl-3-carboxypentanoate decarboxylation, EC 2.6.1.42
   (2S)-2-isopropyl-3-oxosuccinate + H+ -> 4-methyl-2-oxopentanoate + CO2  (cytoplasm)
   Genes: RHTO_05760
   Note: Included by getModelFromHomology

141. 4-hydroxy-L-threonine synthase, EC 4.2.3.1
   4-(phosphonooxy)-L-threonine + H2O -> 4-hydroxy-L-threonine + phosphate  (cytoplasm)
   Genes: RHTO_03928
   Note: Included by getModelFromHomology

142. acetyl-CoA C-acyltransferase (palmitoyl-CoA), EC 2.3.1.16
   3-oxooctadecanoyl-CoA + CoA -> acetyl-CoA + palmitoyl-CoA  (peroxisome)
   Genes: RHTO_00300 or RHTO_02848 or RHTO_07118
   Note: Included by getModelFromHomology

143. citrate synthase, peroxisomal, EC 2.3.3.16
   acetyl-CoA + H2O + oxaloacetate -> citrate + CoA + H+  (peroxisome)
   Genes: RHTO_07345
   Note: Manual curation

144. malate synthase, EC 2.3.3.9
   acetyl-CoA + glyoxylate + H2O -> (S)-malate + CoA + H+  (peroxisome)
   Genes: RHTO_01459
   Note: Included by getModelFromHomology

145. malate dehydrogenase, peroxisomal, EC 1.1.1.37
   (S)-malate + NAD -> H+ + NADH + oxaloacetate  (peroxisome)
   Genes: RHTO_03745
   Note: Included by getModelFromHomology

146. acyl-CoA oxidase (hexadecanoyl-CoA), EC 1.3.3.6
   oxygen + palmitoyl-CoA -> hexadec-2-enoyl-CoA + hydrogen peroxide  (peroxisome)
   Genes: RHTO_03890
   Note: Included by getModelFromHomology

147. acetyl-CoA C-acyltransferase (tetracosanoyl-CoA), EC 2.3.1.16
   3-oxohexacosanoyl-CoA + CoA -> acetyl-CoA + tetracosanoyl-CoA  (peroxisome)
   Genes: RHTO_00300 or RHTO_02848 or RHTO_07118
   Note: Included by getModelFromHomology

148. acyl-CoA oxidase (tetracosanoyl-CoA), EC 1.3.3.6
   oxygen + tetracosanoyl-CoA -> hydrogen peroxide + trans-tetracos-2-enoyl-CoA  (peroxisome)
   Genes: RHTO_03890
   Note: Included by getModelFromHomology

149. acetyl-CoA C-acyltransferase (myristoyl-CoA), EC 2.3.1.16
   3-oxopalmitoyl-CoA + CoA -> acetyl-CoA + myristoyl-CoA  (peroxisome)
   Genes: RHTO_00300 or RHTO_02848 or RHTO_07118
   Note: Included by getModelFromHomology

150. acyl-CoA oxidase (tetradecanoyl-CoA), EC 1.3.3.6
   myristoyl-CoA + oxygen -> hydrogen peroxide + trans-tetradec-2-enoyl-CoA  (peroxisome)
   Genes: RHTO_03890
   Note: Included by getModelFromHomology

151. acetyl-CoA C-acyltransferase (lauroyl-CoA), EC 2.3.1.16
   3-oxotetradecanoyl-CoA + CoA -> acetyl-CoA + lauroyl-CoA  (peroxisome)
   Genes: RHTO_00300 or RHTO_02848 or RHTO_07118
   Note: Included by getModelFromHomology

152. acyl-CoA oxidase (dodecanoyl-CoA), EC 1.3.3.6
   lauroyl-CoA + oxygen -> hydrogen peroxide + trans-dodec-2-enoyl-CoA  (peroxisome)
   Genes: RHTO_03890
   Note: Included by getModelFromHomology

153. acetyl-CoA C-acyltransferase (octanoyl-CoA), EC 2.3.1.16
   3-oxodecanoyl-CoA + CoA -> acetyl-CoA + octanoyl-CoA  (peroxisome)
   Genes: RHTO_00300 or RHTO_02848 or RHTO_07118
   Note: Included by getModelFromHomology

154. acyl-CoA oxidase (octanoyl-CoA), EC 1.3.3.6
   octanoyl-CoA + oxygen -> hydrogen peroxide + trans-oct-2-enoyl-CoA  (peroxisome)
   Genes: RHTO_03890
   Note: Included by getModelFromHomology

155. acetyl-CoA C-acyltransferase (decanoyl-CoA), EC 2.3.1.16
   3-oxolauroyl-CoA + CoA -> acetyl-CoA + decanoyl-CoA  (peroxisome)
   Genes: RHTO_00300 or RHTO_02848 or RHTO_07118
   Note: Included by getModelFromHomology

156. acyl-CoA oxidase (decanoyl-CoA), EC 1.3.3.6
   decanoyl-CoA + oxygen -> hydrogen peroxide + trans-dec-2-enoyl-CoA  (peroxisome)
   Genes: RHTO_03890
   Note: Included by getModelFromHomology

157. peroxisomal acyl-CoA thioesterase, EC 3.1.2.2
   decanoyl-CoA + H2O -> CoA + decanoate + H+  (peroxisome)
   Genes: RHTO_01116
   Note: Identified from homology, manual curation

158. acetyl-CoA synthetase nuclear, EC 6.2.1.1
   acetate + ATP + CoA -> acetyl-CoA + AMP + diphosphate  (nucleus)
   Genes: RHTO_08027
   Note: Included by getModelFromHomology

159. acyl-CoA oxidase (hexacosanoyl-CoA), EC 1.3.3.6
   hexacosanoyl-CoA + oxygen -> hydrogen peroxide + trans-hexacos-2-enoyl-CoA  (peroxisome)
   Genes: RHTO_03890
   Note: Included by getModelFromHomology

160. adenosine monophosphate deaminase, EC 3.5.4.6
   AMP + H+ + H2O -> ammonium + IMP  (cytoplasm)
   Genes: RHTO_00810
   Note: Included by getModelFromHomology

161. adenylate kinase, EC 2.7.4.3
   AMP + ATP -> 2 ADP  (cytoplasm)
   Genes: RHTO_03117 or RHTO_04701
   Note: Included by getModelFromHomology

162. adenylate kinase, EC 2.7.4.10
   AMP + ATP -> 2 ADP  (mitochondrion)
   Genes: RHTO_02749
   Note: Included by getModelFromHomology

163. adenylate kinase (GTP), EC 2.7.4.10
   AMP + GTP -> ADP + GDP  (mitochondrion)
   Genes: RHTO_02749
   Note: Included by getModelFromHomology

164. adenylosuccinate lyase, EC 4.3.2.2
   adenylo-succinate -> AMP + fumarate  (cytoplasm)
   Genes: RHTO_00111
   Note: Included by getModelFromHomology

165. mitochondrial alcohol dehydrogenase, EC 1.1.1.1
   acetaldehyde + H+ + NADH -> ethanol + NAD  (mitochondrion)
   Genes: RHTO_03062 or RHTO_03098 or RHTO_04708
   Note: Included by getModelFromHomology

166. aldehyde dehydrogenase (2-methylbutanol, NAD), EC 1.1.1.1
   2-methylbutanal + H+ + NADH -> 2-methylbutanol + NAD  (mitochondrion)
   Genes: RHTO_03062 or RHTO_03098 or RHTO_04708
   Note: Included by getModelFromHomology

167. aldehyde dehydrogenase (2-phenylethanol, NAD), EC 1.1.1.-, 1.1.1.1, 1.1.1.284
   H+ + NADH + phenylacetaldehyde -> 2-phenylethanol + NAD  (cytoplasm)
   Genes: RHTO_03062 or RHTO_03098 or RHTO_03559
   Note: Included by getModelFromHomology

168. aldehyde dehydrogenase (2-phenylethanol, NAD), EC 1.1.1.1
   H+ + NADH + phenylacetaldehyde -> 2-phenylethanol + NAD  (mitochondrion)
   Genes: RHTO_03062 or RHTO_03098 or RHTO_04708
   Note: Included by getModelFromHomology

169. aldehyde dehydrogenase (2-phenylethanol, NADP), EC 1.1.1.2
   H+ + NADPH + phenylacetaldehyde -> 2-phenylethanol + NADP(+)  (cytoplasm)
   Genes: RHTO_01922 or RHTO_01930 or RHTO_07249 or RHTO_07889
   Note: Included by getModelFromHomology

170. aldehyde dehydrogenase (3-aminopropanal, NAD), EC 1.2.1.3
   3-aminopropanal + H2O + NAD -> beta-alanine + 2 H+ + NADH  (cytoplasm)
   Genes: RHTO0S_21e01882g or RHTO_04310 or RHTO_04425 or RHTO_05680 or RHTO_05838
   Note: Included by getModelFromHomology

171. aldehyde dehydrogenase (acetylaldehyde, NAD), EC 1.2.1.5
   acetaldehyde + H2O + NAD -> acetate + 2 H+ + NADH  (mitochondrion)
   Genes: RHTO_02062 or RHTO_04310 or RHTO_04425 or RHTO_05838
   Note: Included by getModelFromHomology

172. acetyl-CoA synthetase, EC 6.2.1.1
   acetate + ATP + CoA -> acetyl-CoA + AMP + diphosphate  (mitochondrion)
   Genes: RHTO_08027
   Note: Included by getModelFromHomology

173. 2-isopropylmalate synthase, EC 2.3.3.13
   3-methyl-2-oxobutanoate + acetyl-CoA + H2O -> 2-isopropylmalate + CoA + H+  (mitochondrion)
   Genes: RHTO_03109
   Note: Included by getModelFromHomology

174. acetyl-CoA C-acetyltransferase, EC 2.3.1.9
   2 acetyl-CoA -> acetoacetyl-CoA + CoA  (mitochondrion)
   Genes: RHTO_02048
   Note: Included by getModelFromHomology

175. hydroxymethylglutaryl CoA synthase, EC 2.3.3.10
   acetoacetyl-CoA + acetyl-CoA + H2O -> 3-hydroxy-3-methylglutaryl-CoA + CoA + H+  (mitochondrion)
   Genes: RHTO_02305
   Note: Included by getModelFromHomology

176. acetyl-Coa carboxylase, EC 6.3.4.14, 6.4.1.2
   acetyl-CoA + ATP + bicarbonate -> ADP + H+ + malonyl-CoA + phosphate  (mitochondrion)
   Genes: RHTO_02004
   Note: Included by getModelFromHomology

177. citrate synthase, EC 2.3.3.1
   acetyl-CoA + H2O + oxaloacetate -> citrate + CoA + H+  (mitochondrion)
   Genes: RHTO_06406
   Note: Manual curation

178. citrate to cis-aconitate(3-), EC 4.2.1.3
   citrate -> cis-aconitate + H2O  (mitochondrion)
   Genes: RHTO_00539 or RHTO_08030
   Note: Included by getModelFromHomology

179. cis-aconitate(3-) to isocitrate, EC 4.2.1.3
   cis-aconitate + H2O -> isocitrate  (mitochondrion)
   Genes: RHTO_00539 or RHTO_08030
   Note: Included by getModelFromHomology

180. isocitrate dehydrogenase (NAD+), EC 1.1.1.41
   isocitrate + NAD -> 2-oxoglutarate + CO2 + NADH  (mitochondrion)
   Genes: RHTO_01289 or RHTO_01290
   Note: Manual curation

181. isoleucine transaminase, EC 2.6.1.42
   2-oxoglutarate + L-isoleucine -> (S)-3-methyl-2-oxopentanoate + L-glutamate  (mitochondrion)
   Genes: RHTO_08045
   Note: Included by getModelFromHomology

182. acteylornithine transaminase, EC 2.6.1.11
   2-acetamido-5-oxopentanoate + L-glutamate -> 2-oxoglutarate + N(2)-acetyl-L-ornithine  (mitochondrion)
   Genes: RHTO_07003
   Note: Included by getModelFromHomology

183. L-erythro-4-hydroxyglutamate:2-oxoglutarate aminotransferase, EC 2.6.1.1
   2-oxoglutarate + erythro-4-hydroxy-L-glutamic acid -> 4-hydroxy-2-oxoglutarate + L-glutamate  (mitochondrion)
   Genes: RHTO_01027
   Note: Included by getModelFromHomology

184. aspartate transaminase, EC 2.6.1.1
   L-glutamate + oxaloacetate -> 2-oxoglutarate + L-aspartate  (mitochondrion)
   Genes: RHTO_01027
   Note: Included by getModelFromHomology

185. leucine transaminase, EC 2.6.1.42
   2-oxoglutarate + L-leucine -> 4-methyl-2-oxopentanoate + L-glutamate  (mitochondrion)
   Genes: RHTO_08045
   Note: Included by getModelFromHomology

186. glutamyl-tRNA synthetase, EC 6.1.1.17
   ATP + L-glutamate + tRNA(Glu) -> AMP + diphosphate + Glu-tRNA(Glu)  (mitochondrion)
   Genes: RHTO_08004
   Note: Included by getModelFromHomology

187. N-acteylglutamate synthase, EC 2.3.1.1, 2.3.1.35
   acetyl-CoA + L-glutamate -> CoA + H+ + N-acetyl-L-glutamate  (mitochondrion)
   Genes: RHTO_05134
   Note: Included by getModelFromHomology

188. acetylglutamate kinase, EC 1.2.1.38, 2.7.2.8
   ATP + N-acetyl-L-glutamate -> ADP + N-acetyl-L-gamma-glutamyl phosphate  (mitochondrion)
   Genes: RHTO_01392
   Note: Included by getModelFromHomology

189. N-acetyl-g-glutamyl-phosphate reductase, EC 1.2.1.38, 2.7.2.8
   H+ + N-acetyl-L-gamma-glutamyl phosphate + NADPH -> 2-acetamido-5-oxopentanoate + NADP(+) + phosphate  (mitochondrion)
   Genes: RHTO_01392
   Note: Included by getModelFromHomology

190. aldehyde dehydrogenase (acetylaldehyde, NADP), EC 1.2.1.5
   acetaldehyde + H2O + NADP(+) -> acetate + 2 H+ + NADPH  (mitochondrion)
   Genes: RHTO_02062 or RHTO_04310 or RHTO_04425 or RHTO_05838
   Note: Included by getModelFromHomology

191. aldehyde dehydrogenase (indole-3-acetaldehyde, NADP), EC 1.2.1.5
   H2O + indol-3-ylacetaldehyde + NADP(+) -> 2 H+ + indole-3-acetate + NADPH  (mitochondrion)
   Genes: RHTO_02062 or RHTO_04310 or RHTO_04425 or RHTO_05838
   Note: Included by getModelFromHomology

192. isocitrate dehydrogenase, EC 1.1.1.42
   isocitrate + NADP(+) -> 2-oxoglutarate + CO2 + NADPH  (mitochondrion)
   Genes: RHTO_04315
   Note: Included by getModelFromHomology

193. oxoglutarate dehydrogenase (lipoamide), EC 1.2.4.2, 1.8.1.4, 2.3.1.61
   2-oxoglutarate + H+ + lipoamide -> CO2 + S(8)-succinyldihydrolipoamide  (mitochondrion)
   Genes: RHTO_02312 and RHTO_07893 and RHTO_07860
   Note: Included by getModelFromHomology

194. oxoglutarate dehydrogenase (dihydrolipoamide S-succinyltransferase), EC 1.2.4.2, 1.8.1.4, 2.3.1.61
   CoA + S(8)-succinyldihydrolipoamide -> dihydrolipoamide + succinyl-CoA  (mitochondrion)
   Genes: RHTO_02312 and RHTO_07893 and RHTO_07860
   Note: Included by getModelFromHomology

195. glycine-cleavage complex (lipoamide), EC 1.2.4.2, 1.4.4.2, 1.8.1.4, 2.1.2.10, 2.3.1.61
   dihydrolipoamide + NAD -> H+ + lipoamide + NADH  (mitochondrion)
   Genes: (RHTO_02312 and RHTO_07893 and RHTO_04225) or (RHTO_02312 and RHTO_07893 and RHTO_07860) or (RHTO_02808 and RHTO_01709 and RHTO_07893 and RHTO_06925) or RHTO_07860
   Note: Included by getModelFromHomology

196. glycine-cleavage complex (lipoamide), EC 1.4.4.2, 1.8.1.4, 2.1.2.10
   H+ + L-glycine + lipoamide -> CO2 + S(8)-aminomethyldihydrolipoamide  (mitochondrion)
   Genes: RHTO_02808 and RHTO_01709 and RHTO_07893 and RHTO_06925
   Note: Included by getModelFromHomology

197. glycine-cleavage system (lipoamide), EC 1.4.4.2, 1.8.1.4, 2.1.2.10
   S(8)-aminomethyldihydrolipoamide + THF -> 5,10-methylenetetrahydrofolate + ammonium + dihydrolipoamide  (mitochondrion)
   Genes: RHTO_02808 and RHTO_01709 and RHTO_07893 and RHTO_06925
   Note: Included by getModelFromHomology

198. 3-methyl-2-oxobutanoate hydroxymethyltransferase, EC 2.1.2.11
   3-methyl-2-oxobutanoate + 5,10-methylenetetrahydrofolate + H2O -> 2-dehydropantoate + THF  (mitochondrion)
   Genes: RHTO_06605
   Note: Included by getModelFromHomology

199. glycine cleavage system, EC 1.4.4.2, 1.8.1.4, 2.1.2.10
   L-glycine + NAD + THF -> 5,10-methylenetetrahydrofolate + ammonium + CO2 + NADH  (mitochondrion)
   Genes: RHTO_02808 and RHTO_01709 and RHTO_07893 and RHTO_06925
   Note: Included by getModelFromHomology

200. glycine hydroxymethyltransferase, EC 2.1.2.1
   L-serine + THF -> 5,10-methylenetetrahydrofolate + H2O + L-glycine  (mitochondrion)
   Genes: RHTO_04131
   Note: Included by getModelFromHomology

201. 5-aminolevulinate synthase, EC 2.3.1.37
   H+ + L-glycine + succinyl-CoA -> 5-aminolevulinate + CO2 + CoA  (mitochondrion)
   Genes: RHTO_02047
   Note: Included by getModelFromHomology

202. glycine-cleavage complex (lipoylprotein), EC 1.4.4.2, 1.8.1.4, 2.1.2.10
   H+ + L-glycine + lipoylprotein -> CO2 + S(8)-aminomethyldihydrolipoylprotein  (mitochondrion)
   Genes: RHTO_02808 and RHTO_01709 and RHTO_07893 and RHTO_06925
   Note: Included by getModelFromHomology

203. glycine-cleavage complex (lipoylprotein), EC 1.4.4.2, 1.8.1.4, 2.1.2.10
   S(8)-aminomethyldihydrolipoylprotein + THF -> 5,10-methylenetetrahydrofolate + ammonium + dihydrolipoylprotein  (mitochondrion)
   Genes: RHTO_02808 and RHTO_01709 and RHTO_07893 and RHTO_06925
   Note: Included by getModelFromHomology

204. glycine-cleavage complex (lipoylprotein), EC 1.4.4.2, 1.8.1.4, 2.1.2.10
   dihydrolipoylprotein + NAD -> H+ + lipoylprotein + NADH  (mitochondrion)
   Genes: RHTO_02808 and RHTO_01709 and RHTO_07893 and RHTO_06925
   Note: Included by getModelFromHomology

205. succinate-CoA ligase (ADP-forming), EC 6.2.1.5
   ADP + phosphate + succinyl-CoA -> ATP + CoA + succinate  (mitochondrion)
   Genes: RHTO_05264 and RHTO_01205
   Note: Included by getModelFromHomology

206. succinate dehydrogenase (ubiquinone-6), EC 1.3.5.1
   succinate + ubiquinone-6 -> fumarate + ubiquinol-6  (mitochondrion)
   Genes: RHTO_00723 and RHTO_05714 and RHTO_00534 and RHTO_06068
   Note: Included by getModelFromHomology

207. fumarase, EC 4.2.1.2
   fumarate + H2O -> (S)-malate  (mitochondrion)
   Genes: RHTO_05746
   Note: Included by getModelFromHomology

208. malate dehydrogenase, EC 1.1.1.37
   (S)-malate + NAD -> H+ + NADH + oxaloacetate  (mitochondrion)
   Genes: RHTO_04363
   Note: Included by getModelFromHomology

209. 2-methylcitrate synthase, EC 2.3.3.1
   H2O + oxaloacetate + propionyl-CoA -> 2-methylcitrate + CoA + H+  (mitochondrion)
   Genes: RHTO_06409
   Note: Included by getModelFromHomology

210. valine transaminase, mitochondiral, EC 2.6.1.42
   2-oxoglutarate + L-valine -> 3-methyl-2-oxobutanoate + L-glutamate  (mitochondrion)
   Genes: RHTO_08045
   Note: Included by getModelFromHomology

211. ornithine transacetylase, EC 2.3.1.1, 2.3.1.35
   L-glutamate + N(2)-acetyl-L-ornithine -> N-acetyl-L-glutamate + ornithine  (mitochondrion)
   Genes: RHTO_05134
   Note: Included by getModelFromHomology

212. aldehyde dehydrogenase (indole-3-acetaldehyde, NAD), EC 1.2.1.5
   H2O + indol-3-ylacetaldehyde + NAD -> 2 H+ + indole-3-acetate + NADH  (mitochondrion)
   Genes: RHTO_02062 or RHTO_04310 or RHTO_04425 or RHTO_05838
   Note: Included by getModelFromHomology

213. aldehyde dehydrogenase (isoamyl alcohol, NAD), EC 1.1.1.1
   3-methylbutanal + H+ + NADH -> isoamylol + NAD  (mitochondrion)
   Genes: RHTO_03062 or RHTO_03098 or RHTO_04708
   Note: Included by getModelFromHomology

214. aldehyde dehydrogenase (isobutyl alcohol, NAD), EC 1.1.1.1
   H+ + isobutyraldehyde + NADH -> isobutanol + NAD  (mitochondrion)
   Genes: RHTO_03062 or RHTO_03098 or RHTO_04708
   Note: Included by getModelFromHomology

215. aldehyde dehydrogenase (phenylacetaldehyde, NAD), EC 1.2.1.3
   H2O + NAD + phenylacetaldehyde -> 2 H+ + NADH + phenylacetic acid  (cytoplasm)
   Genes: RHTO_04310 or RHTO_04425 or RHTO_05838
   Note: Included by getModelFromHomology

216. aldehyde dehydrogenase (tryptophol, NAD), EC 1.1.1.1
   H+ + indol-3-ylacetaldehyde + NADH -> NAD + tryptophol  (mitochondrion)
   Genes: RHTO_03062 or RHTO_03098 or RHTO_04708
   Note: Included by getModelFromHomology

217. Aminobutyraldehyde dehydrogenase, EC 1.2.1.5
   4-aminobutanal + H2O + NAD -> gamma-aminobutyrate + 2 H+ + NADH  (mitochondrion)
   Genes: RHTO_02062 or RHTO_04310 or RHTO_04425 or RHTO_05838
   Note: Included by getModelFromHomology

218. C-5 sterol desaturase, EC 1.14.19.20
   episterol + H+ + NADPH + oxygen -> ergosta-5,7,24(28)-trien-3beta-ol + 2 H2O + NADP(+)  (cytoplasm)
   Genes: RHTO_05229
   Note: Included by getModelFromHomology

219. catalase, EC 1.11.1.6
   2 hydrogen peroxide -> 2 H2O + oxygen  (cytoplasm)
   Genes: RHTO_01370
   Note: Included by getModelFromHomology

220. catalase, EC 1.11.1.6
   2 hydrogen peroxide -> 2 H2O + oxygen  (peroxisome)
   Genes: RHTO_01370 or RHTO_02929
   Note: Included by getModelFromHomology

221. cis-prenyltransferase step 01, EC 2.5.1.87
   farnesyl diphosphate + isopentenyl diphosphate -> diphosphate + geranylgeranyl diphosphate  (lipid particle)
   Genes: RHTO_05050
   Note: Included by getModelFromHomology

222. cis-prenyltransferase step 02, EC 2.5.1.87
   geranylgeranyl diphosphate + isopentenyl diphosphate -> diphosphate + pentaprenyl diphosphate  (lipid particle)
   Genes: RHTO_05050
   Note: Included by getModelFromHomology

223. cis-prenyltransferase step 03, EC 2.5.1.87
   isopentenyl diphosphate + pentaprenyl diphosphate -> diphosphate + hexaprenyl diphosphate  (lipid particle)
   Genes: RHTO_05050
   Note: Included by getModelFromHomology

224. cis-prenyltransferase step 04, EC 2.5.1.87
   hexaprenyl diphosphate + isopentenyl diphosphate -> diphosphate + heptaprenyl diphosphate  (lipid particle)
   Genes: RHTO_05050
   Note: Included by getModelFromHomology

225. cis-prenyltransferase step 05, EC 2.5.1.87
   heptaprenyl diphosphate + isopentenyl diphosphate -> diphosphate + octaprenyl diphosphate  (lipid particle)
   Genes: RHTO_05050
   Note: Included by getModelFromHomology

226. cis-prenyltransferase step 06, EC 2.5.1.87
   isopentenyl diphosphate + octaprenyl diphosphate -> diphosphate + nonaprenyl diphosphate  (lipid particle)
   Genes: RHTO_05050
   Note: Included by getModelFromHomology

227. cis-prenyltransferase step 07, EC 2.5.1.87
   isopentenyl diphosphate + nonaprenyl diphosphate -> decaprenyl diphosphate + diphosphate  (lipid particle)
   Genes: RHTO_05050
   Note: Included by getModelFromHomology

228. cis-prenyltransferase step 08, EC 2.5.1.87
   decaprenyl diphosphate + isopentenyl diphosphate -> diphosphate + undecaprenyl diphosphate  (lipid particle)
   Genes: RHTO_05050
   Note: Included by getModelFromHomology

229. cis-prenyltransferase step 09, EC 2.5.1.87
   isopentenyl diphosphate + undecaprenyl diphosphate -> diphosphate + dodecaprenyl diphosphate  (lipid particle)
   Genes: RHTO_05050
   Note: Included by getModelFromHomology

230. cis-prenyltransferase step 10, EC 2.5.1.87
   dodecaprenyl diphosphate + isopentenyl diphosphate -> diphosphate + tridecaprenyl diphosphate  (lipid particle)
   Genes: RHTO_05050
   Note: Included by getModelFromHomology

231. cis-prenyltransferase step 11, EC 2.5.1.87
   isopentenyl diphosphate + tridecaprenyl diphosphate -> diphosphate + tetradecaprenyl diphosphate  (lipid particle)
   Genes: RHTO_05050
   Note: Included by getModelFromHomology

232. cis-prenyltransferase step 12, EC 2.5.1.87
   isopentenyl diphosphate + tetradecaprenyl diphosphate -> diphosphate + pentadecaprenyl diphosphate  (lipid particle)
   Genes: RHTO_05050
   Note: Included by getModelFromHomology

233. cis-prenyltransferase step 13, EC 2.5.1.87
   isopentenyl diphosphate + pentadecaprenyl diphosphate -> diphosphate + hexadecaprenyl diphosphate  (lipid particle)
   Genes: RHTO_05050
   Note: Included by getModelFromHomology

234. cis-prenyltransferase step 14, EC 2.5.1.87
   hexadecaprenyl diphosphate + isopentenyl diphosphate -> diphosphate + heptadecaprenyl diphosphate  (lipid particle)
   Genes: RHTO_05050
   Note: Included by getModelFromHomology

235. cis-prenyltransferase step 15, EC 2.5.1.87
   heptadecaprenyl diphosphate + isopentenyl diphosphate -> diphosphate + octadecaprenyl diphosphate  (lipid particle)
   Genes: RHTO_05050
   Note: Included by getModelFromHomology

236. cis-prenyltransferase step 16, EC 2.5.1.87
   isopentenyl diphosphate + octadecaprenyl diphosphate -> diphosphate + nonadecaprenyl diphosphate  (lipid particle)
   Genes: RHTO_05050
   Note: Included by getModelFromHomology

237. cis-prenyltransferase step 17, EC 2.5.1.87
   isopentenyl diphosphate + nonadecaprenyl diphosphate -> diphosphate + icosaprenyl diphosphate  (lipid particle)
   Genes: RHTO_05050
   Note: Included by getModelFromHomology

238. cis-prenyltransferase step 18, EC 2.5.1.87
   icosaprenyl diphosphate + isopentenyl diphosphate -> diphosphate + henicosaprenyl diphosphate  (lipid particle)
   Genes: RHTO_05050
   Note: Included by getModelFromHomology

239. cis-prenyltransferase step 19, EC 2.5.1.87
   henicosaprenyl diphosphate + isopentenyl diphosphate -> diphosphate + docosaprenyl diphosphate  (lipid particle)
   Genes: RHTO_05050
   Note: Included by getModelFromHomology

240. citrate to cis-aconitate(3-), cytoplasmic, EC 4.2.1.3
   citrate -> cis-aconitate + H2O  (cytoplasm)
   Genes: RHTO_00539 or RHTO_08030
   Note: Included by getModelFromHomology

241. cis-aconitate(3-) to isocitrate, EC 4.2.1.3
   cis-aconitate + H2O -> isocitrate  (cytoplasm)
   Genes: RHTO_00539 or RHTO_08030
   Note: Included by getModelFromHomology

242. isocitrate lyase, EC 4.1.3.1, 4.1.3.30
   isocitrate -> glyoxylate + succinate  (cytoplasm)
   Genes: RHTO_03507 or RHTO_05768
   Note: Included by getModelFromHomology

243. cysteine synthase, EC 2.5.1.47, 2.5.1.49
   hydrogen sulfide + O-acetyl-L-serine -> acetate + H+ + L-cysteine  (cytoplasm)
   Genes: RHTO_02616
   Note: Included by getModelFromHomology

244. cystathionine gamma-synthase, EC 2.5.1.48
   L-cysteine + O-acetyl-L-homoserine -> acetate + H+ + L-cystathionine  (cytoplasm)
   Genes: RHTO_00815
   Note: Included by getModelFromHomology

245. cystathionine b-lyase, EC 4.4.1.8
   H2O + L-cystathionine -> ammonium + L-homocysteine + pyruvate  (cytoplasm)
   Genes: RHTO_02122
   Note: Included by getModelFromHomology

246. 5-methyltetrahydropteroyltriglutamate-homocysteine S-methyltransferase, EC 2.1.1.14
   5-methyltetrahydropteroyltri-L-glutamic acid + L-homocysteine -> L-methionine + tetrahydropteroyltri-L-glutamic acid  (cytoplasm)
   Genes: RHTO_07691
   Note: Included by getModelFromHomology

247. methionine adenosyltransferase, EC 2.5.1.6
   ATP + H2O + L-methionine -> diphosphate + phosphate + S-adenosyl-L-methionine  (cytoplasm)
   Genes: RHTO_07080
   Note: Included by getModelFromHomology

248. homocysteine S-methyltransferase, EC 2.1.1.10
   L-homocysteine + S-adenosyl-L-methionine -> H+ + L-methionine + S-adenosyl-L-homocysteine  (cytoplasm)
   Genes: RHTO_00071
   Note: Included by getModelFromHomology

249. S-adenosyl-methionine delta-24-sterol-c-methyltransferase, EC 2.1.1.41
   S-adenosyl-L-methionine + zymosterol -> fecosterol + H+ + S-adenosyl-L-homocysteine  (cytoplasm)
   Genes: RHTO_00856
   Note: Included by getModelFromHomology

250. uroporphyrinogen methyltransferase, EC 2.1.1.107
   2 S-adenosyl-L-methionine + uroporphyrinogen III -> H+ + precorrin-2 + 2 S-adenosyl-L-homocysteine  (cytoplasm)
   Genes: RHTO_07676
   Note: Included by getModelFromHomology

251. sirohydrochlorin dehydrogenase, EC 1.3.1.76, 4.99.1.4
   NAD + precorrin-2 -> H+ + NADH + sirohydrochlorin  (cytoplasm)
   Genes: RHTO_01915
   Note: Included by getModelFromHomology

252. sirohydrochlorin ferrochetalase, EC 1.3.1.76, 4.99.1.4
   iron(2+) + sirohydrochlorin -> 3 H+ + siroheme  (cytoplasm)
   Genes: RHTO_01915
   Note: Included by getModelFromHomology

253. methionine synthase, EC 2.1.1.14
   5-methyltetrahydrofolate + L-homocysteine -> H+ + L-methionine + THF  (cytoplasm)
   Genes: RHTO_07691
   Note: Included by getModelFromHomology

254. D-fructose 1-phosphate D-glyceraldehyde-3-phosphate-lyase, EC 4.1.2.13
   D-fructose 1-phosphate -> D-glyceraldehyde + dihydroxyacetone phosphate  (cytoplasm)
   Genes: RHTO_03043
   Note: Included by getModelFromHomology

255. formaldehyde dehydrogenase, EC 1.1.1.-, 1.1.1.1, 1.1.1.284
   formaldehyde + glutathione + NAD -> H+ + NADH + S-formylglutathione  (cytoplasm)
   Genes: RHTO_03559
   Note: Included by getModelFromHomology

256. glucan 1,4-alpha-glucosidase, EC 2.4.1.25, 3.2.1.33
   glycogen + H2O -> D-glucose  (cytoplasm)
   Genes: RHTO_05039
   Note: Included by getModelFromHomology

257. hexokinase (D-glucose:ATP), EC 2.7.1.1, 2.7.1.2
   ATP + D-glucose -> ADP + D-glucose 6-phosphate + H+  (cytoplasm)
   Genes: RHTO_06072 or RHTO_06870
   Note: Included by getModelFromHomology

258. glucose-6-phosphate isomerase, EC 5.3.1.9
   D-glucose 6-phosphate -> D-fructose 6-phosphate  (cytoplasm)
   Genes: RHTO_04058
   Note: Included by getModelFromHomology

259. phosphoglucomutase, EC 5.4.2.2
   D-glucose 6-phosphate -> D-glucose 1-phosphate  (cytoplasm)
   Genes: RHTO_07820
   Note: Included by getModelFromHomology

Subsystem: Biosynthesis of secondary metabolites